One subsystem of Lactobacillus salivarius cp400 (Tjmoutinho/Lactobacillus), a genome-scale metabolic model of Ligilactobacillus salivarius cp400: 3 reactions and 2 genes.
The model file names no subsystems; reactions are grouped by the subsystem or pathway that their identifiers have in BiGG, VMH, KEGG or MetaCyc, so a group may be only a fragment of its pathway.

1. rxn03366, EC 1.2.1.-
   H2O + NADP + 5-(2'-Formylethyl)-4,6-dihydroxypicolinate <=> NADPH + 2 H+ + 5-(2'-Carboxyethyl)-4,6-dihydroxypicolinate  (cytosol)
   Genes: 1273133_._3_._peg_._893

2. rxn03365, EC 1.2.1.-
   H2O + NAD + 5-(2'-Formylethyl)-4,6-dihydroxypicolinate <=> NADH + 2 H+ + 5-(2'-Carboxyethyl)-4,6-dihydroxypicolinate  (cytosol)
   Genes: 1273133_._3_._peg_._893

3. Indole-3-acetamide amidohydrolase, EC 3.5.1.4
   H2O + Indole-3-acetamide => NH3 + Indoleacetate  (cytosol)
   Genes: 1273133_._3_._peg_._1170

Subsystem: Tryptophan metabolism